Glutamate metabolism in Salmonella enterica subsp enterica serovar Enteritidis str 77 0424
Subsystem of AGORA2 Salmonella enterica subsp enterica serovar Enteritidis str 77 0424, a genome-scale metabolic model of Salmonella enterica subsp enterica serovar Enteritidis str 77 0424, version 2.01. It holds 9 reactions and 14 genes.

reaction | equation | compartment | EC | gene rule | PMID
GLUR: glutamate racemase | D-Glutamate <=> L-glutamate | cytosol | 5.1.1.3 | 891411.3.3782.peg | -
ALATA_L: L-Alanine Transaminase | 2-Oxoglutarate + L-alanine <=> L-glutamate + Pyruvate | cytosol | 2.6.1.2 | 891411.3.1369.peg | -
GLNS: Glutamine Synthetase | ATP + L-glutamate + Ammonium => ADP + L-glutamine + proton + hydrogenphosphate | cytosol | 6.3.1.2 | 891411.3.3923_18.peg | -
GLUN: glutaminase | L-glutamine + Water => L-glutamate + Ammonium | cytosol | 1.4.1.13, 1.4.7.1, 3.5.1.2, 3.5.1.38, 4.3.3.6, 6.3.4.2, 6.3.5.2, 6.3.5.4, 6.3.5.5 | 891411.3.1718.peg | -
GLUOX: L-Glutamate:NADP+ oxidoreductase (transaminating) | 2 L-glutamate + Nicotinamide adenine dinucleotide phosphate <=> 2-Oxoglutarate + L-glutamine + proton + Nicotinamide adenine dinucleotide phosphate - reduced | cytosol | 1.4.1.13 | (SEEE0424_RS28275 or SEEE0424_RS29515 or SEEE0424_RS45425) and SEEE0424_RS45420 | -
ABTA: 4-aminobutyrate transaminase | 4-Aminobutanoate + 2-Oxoglutarate => L-glutamate + Succinic semialdehyde | cytosol | 2.6.1.19 | SEEE0424_RS27880 | -
GLUSx: glutamate synthase (NADH2) | 2-Oxoglutarate + L-glutamine + proton + Nicotinamide adenine dinucleotide - reduced => 2 L-glutamate + Nicotinamide adenine dinucleotide | cytosol | 1.4.1.13 | 891411.3.1212_2.peg or 891411.3.4611_1.peg or 891411.3.4612_2.peg | -
P5CD: 1-pyrroline-5-carboxylate dehydrogenase | 1-Pyrroline-5-carboxylate + 2 Water + Nicotinamide adenine dinucleotide => L-glutamate + proton + Nicotinamide adenine dinucleotide - reduced | cytosol | 1.5.1.12 | SEEE0424_RS42910 or SEEE0424_RS0123520 | -
PUTA3: 1-pyrroline-5-carboxylate dehydrogenase | L-Glutamate 5-semialdehyde + Water + Nicotinamide adenine dinucleotide => L-glutamate + 2 proton + Nicotinamide adenine dinucleotide - reduced | cytosol | 1.5.1.12 | SEEE0424_RS42910 or SEEE0424_RS0123520 | -

Genes: SEEE0424_RS27880, 891411.3.1369.peg, 891411.3.3923_18.peg, 891411.3.1718.peg, SEEE0424_RS28275, SEEE0424_RS29515, SEEE0424_RS45425, SEEE0424_RS45420, 891411.3.3782.peg, 891411.3.1212_2.peg, 891411.3.4611_1.peg, 891411.3.4612_2.peg, SEEE0424_RS42910, SEEE0424_RS0123520